P3_C11 (Mvgnu/glyclact): genome-scale metabolic model of an organism or community that the file does not name
File P3_C11.xml in the GitHub repository Mvgnu/glyclact.

The model has 2485 reactions, 1678 metabolites and 873 genes. Metabolites by compartment: cytosol 1053, extracellular space 319, periplasm 306.
The model file names no subsystems; reactions are grouped by the subsystem or pathway that their identifiers have in BiGG, VMH, KEGG or MetaCyc, so a group may be only a fragment of its pathway.

Subsystems (reactions, genes):
- Reactions with no subsystem: 338, 30
- Transport, Inner Membrane: 233, 99
- Transport: 144, 72
- Transport, Outer Membrane Porin: 134, 6
- Cofactor and Prosthetic Group Biosynthesis: 116, 91
- Alternate Carbon Metabolism: 109, 72
- Glycerophospholipid metabolism: 97, 13
- Nucleotide Salvage Pathway: 86, 75
- Transport, Outer Membrane: 73, 22
- Inorganic Ion Transport and Metabolism: 59, 43
- Transport, extracellular: 44, 22
- Arginine and proline metabolism: 44, 34
- Fatty Acid Metabolism: 34, 2
- Cell Envelope Biosynthesis: 34, 27
- Membrane Lipid Metabolism: 30, 10
- Amino Acid Metabolism: 30, 3
- Cholesterol degradation: 29, 3
- Oxidative Phosphorylation: 29, 39
- Transport, ABC system: 26, 18
- Purine and Pyrimidine Biosynthesis: 26, 25
- Valine, leucine, and isoleucine metabolism: 24, 17
- Nucleotide Metabolism: 21, 7
- Tyrosine, Tryptophan, and Phenylalanine Metabolism: 21, 28
- Alternate Carbon and Nitrogen source, Amines and Polyamines Metabolism: 21, 9
- Murein Recycling: 20, 20
- PHAs Metabolism: 18, 0
- Pyruvate metabolism: 17, 13
- Methionine Metabolism: 17, 15
- Transport, solvent extrusion: 17, 12
- Threonine and Lysine Metabolism: 17, 20
- Cysteine Metabolism: 16, 26
- Folate Metabolism: 16, 18
- Glycolysis / Gluconeogenesis: 16, 23
- Exchange and demand reactions: 15, 0
- Alternate Carbon and Nitrogen source, Dipeptide Metabolism: 14, 1
- Citric Acid Cycle: 14, 8
- Lysine metabolism: 13, 5
- Glycine and Serine Metabolism: 13, 13
- Pentose phosphate pathway: 13, 13
- Butanoate metabolism: 12, 12
- Histidine metabolism: 12, 14
- Nitrogen metabolism: 11, 9
- ATP-driven transport: 11, 5
- Xenobiotic tolerance: 11, 6
- Murein Biosynthesis: 11, 9
- Alternate Carbon and Nitrogen source, D Amino acids Metabolism: 10, 1
- Aromatic Compound degradation: 10, 0
- Starch and sucrose metabolism: 10, 5
- Iron uptake and metabolism: 10, 12
- Aromatic Compounds Degradation, B Ketoadipate pathway: 8, 4
- Amino acids and related molecules: 8, 6
- 4 hydroxyphenylacetate catabolism: 7, 1
- Alternate Carbon, Levulinate Metabolism: 7, 1
- Alanine and Aspartate Metabolism: 7, 11
- Phenylalanine, tyrosine and tryptophan biosynthesis: 7, 3
- Valine, leucine and isoleucine degradation: 7, 1
- Aromatic Compounds Degradation, Nicotinic acid pathway: 6, 6
- Pentose and glucuronate interconversions: 6, 4
- Selenoamino acid metabolism: 6, 4
- Cofactor and Prosthetic Group Metabolism: 6, 9
- Carbohydrates and related molecules: 6, 5
- Pyrimidine catabolism: 6, 5
- Lipid Metabolism: 6, 2
- Metabolite Repair: 6, 1
- Lysine degradation: 5, 1
- Lipids: 5, 5
- Nucleotides: 5, 4
- Purine metabolism: 5, 4
- Heavy Metal Tolerance: 5, 3
- Glutamate metabolism: 5, 9
- Glyoxylate Metabolism: 4, 5
- Alternate Carbon and Nitrogen source, Nucleotide Metabolism: 4, 3
- Fructose and mannose metabolism: 4, 3
- Lysine biosynthesis: 4, 1
- Carbohydrate Metabolism: 4, 3
- Fatty Acid Degradation: 4, 2
- Vitamins and Cofactor Biosynthesis: 4, 3
- Methylglyoxal Metabolism: 4, 11
- Secondary transporters: 4, 2
- Glyoxylate and dicarboxylate metabolism: 4, 4
- Fatty acid synthesis: 4, 5
- Xylan Metabolism: 4, 1
- Phosphonate and phosphate metabolism: 4, 1
- Glycolysis: 3, 4
- Other Amino Acid Metabolism: 3, 3
- Amino acid metabolism: Valine, Leucine and Isoleucine biosynthesis: 3, 2
- Phosphonate and phosphinate metabolism: 3, 1
- Purine metabolism (De novo): 3, 3
- TCA cycle: 3, 2
- Glycine, serine and threonine metabolism: 3, 2
- Glycerolipid metabolism: 3, 5
- Redox Metabolism: 3, 3
- Tryptophan metabolism: 3, 4
- Propanoate metabolism: 3, 1
- Sulfur metabolism: 3, 5
- Cell Envelope Biosynthesis, Cellulose Metabolism: 3, 2
- Transport of unknown mechanism: 3, 1
- Pyrimidine metabolism: 3, 3
- Folate biosynthesis: 3, 2
- Tyrosine metabolism: 3, 2
- Central Metabolism: 3, 2
- Aromatic Compounds Degradation, Phenylacetyl CoA Catabolom: 3, 2
- Polyprenyl Metabolism: 3, 1
- Inorganic polyphosphates metabolism: 3, 2
- Vitamin B6 metabolism: 3, 1
- Phenylalanine metabolism: 3, 2
- Anaplerotic Reactions: 3, 3
- Alternate Carbon and Nitrogen source, Hydroxy proline metabolism: 2, 1
- Benzoate degradation: 2, 0
- Riboflavin metabolism: 2, 2
- beta-Alanine metabolism: 2, 2
- Nicotinate and nicotinamide metabolism: 2, 1
- ROS Detoxification: 2, 4
- Glycerolipid Synthesis: 2, 1
- Oxidoreduction of electron transfer metabolites: 2, 1
- Energy Metabolism: 2, 1
- One carbon pool by folate: 2, 0
- NAD Metabolism: 2, 2
- Alternate Carbon, Ascorbate and Aldarate Metabolism: 2, 1
- Glucan Metabolism: 2, 1
- Glutathione metabolism: 2, 4
- Energy Production and Conversion: 2, 1
- Biomass and maintenance functions: 2, 1
- Nucleotides and nucleic acids: 2, 5
- Complex Alcohol Metabolism: 1, 1
- Urea cycle and metabolism of amino groups: 1, 1
- Aromatic Acid Breakdown: 1, 1
- PHB byosynthesis: 1, 0
- Alternate Carbon, Butanediol Metabolism: 1, 1
- Vitamins & Cofactor Biosynthesis: 1, 0
- Coenzymes and prosthetic groups: 1, 1
- Ubiquinone Biosynthesis: 1, 1
- Cofactor and Prosthetic Group Biosynthesis, Pantothenate and CoA Biosynthesis: 1, 1
- Urea cycle/amino group metabolism: 1, 1
- Cellulose Metabolism: 1, 1
- Sulfite metabolism: 1, 2
- Membrane bioenergetics: 1, 0
- Inositol Metabolism: 1, 2
- Methionine Salvage: 1, 1
- Fatty acid activation: 1, 0
- Formaldehyde Metabolism: 1, 1
- Methane metabolism: 1, 2
- Cholesterol metabolism: 1, 1
- Galactose metabolism: 1, 2
- Vitamin B12 and protoheme metabolism: 1, 1
- Membrane Metabolism: 1, 0
- Calvin cycle/Pentose phosphate pathway: 1, 1
- Aromatic Compounds Degradation, Toluene Pathway: 1, 0
- Heme Degradation: 1, 1
- Citrate cycle (TCA cycle): 1, 1
- Fatty acid elongation: 1, 3
- Respiratory chain: 1, 1
- Laminarine Metabolism: 1, 1
- Alternate Carbon: 1, 1
- Cofactor and Prosthetic Group Biosynthesis, Terpenoid backbone biosynthesis: 1, 0
- Cysteine and methionine metabolism: 1, 0
- Inositol phosphate metabolism: 1, 0
- Cofactor biosynthesis: Folate biosynthesis: 1, 1
- Other: 1, 0
- Nitrite metabolism: 1, 1
- Stickland Reaction: 1, 0
- Photorespiration/Glyoxylate Degredation: 1, 1
- Pantothenate and CoA biosynthesis: 1, 0
- Porphyrin and chlorophyll metabolism: 1, 1
- Glyoxylate Biosynthesis: 1, 0
- Translation: 1, 1
- Pyridoxine Metabolism: 1, 1
- Raffinose Metabolism: 1, 1
- Alternate Carbon source: 1, 1
- PEP-dependent transporter: 1, 2
- Glycogen and sucrose metabolism: 1, 0
- Thiamine metabolism: 1, 1
- Cell Wall/Membrane/Envelope Metabolism: 1, 1
- Amino sugar and nucleotide sugar metabolism: 1, 1
- UREA CYCLE: 1, 7
- Channel-type facilitator: 1, 1

Biomass reaction Biomass reaction: 0.000223 10-Formyltetrahydrofolate + 0.513689 L-Alanine + 0.000223 S-Adenosyl-L-methionine + 0.295792 L-Arginine + 0.241055 L-Asparagine + 0.241055 L-Aspartate + 54.1248 ATP + 0.005205 Calcium + 0.005205 Chloride + 0.000576 Coenzyme A + 0.0001 Co2+ + 0.133508 CTP + 0.000709 Copper + 0.09158 L-Cysteine + 0.026166 DATP + 0.027017 DCTP + 0.027017 DGTP + 0.026166 DTTP + 0.000223 Flavin adenine dinucleotide oxidized + 0.006715 Fe2+ + 0.007808 Iron (Fe3+) + 0.26316 L-Glutamine + 0.26316 L-Glutamate + 0.612638 Glycine + 0.215096 GTP + 48.6015 H2O + 0.094738 L-Histidine + 0.290529 L-Isoleucine + 0.195193 Potassium + 0.450531 L-Leucine + 0.343161 L-Lysine + 0.153686 L-Methionine + 0.008675 Magnesium + 0.000223 5,10-Methylenetetrahydrofolate + 0.000691 Manganese + 0.0001 Menaquinol 8 + 0.001831 Nicotinamide adenine dinucleotide + 0.000447 Nicotinamide adenine dinucleotide phosphate + 0.185265 L-Phenylalanine + 0.221055 L-Proline + 0.000223 Pyridoxal 5'-phosphate + 0.000223 Riboflavin C17H20N4O6 + 0.215792 L-Serine + 0.004338 Sulfate + 0.000223 5,6,7,8-Tetrahydrofolate + 0.000223 Thiamine diphosphate + 0.253687 L-Threonine + 0.056843 L-Tryptophan + 0.137896 L-Tyrosine + 0.1 Undecaprenyl-diphospho-N-acetylmuramoyl-(N-acetylglucosamine)-L-ala-D-glu-meso-2,6-diaminopimeloyl-D-ala-D-ala + 0.144104 UTP + 0.423162 L-Valine + 0.000341 Zinc => 53.95 ADP + 53.95 H+ + 53.9457 Phosphate + 0.773903 Diphosphate